Amino sugar and nucleotide sugar metabolism in Blautia hydrogenotrophica DSM 10507
Subsystem of . (ModelSEED/MicrobiomeNotebooks), a genome-scale metabolic model of Blautia hydrogenotrophica DSM 10507. It holds 16 reactions and 19 genes.
The model file names no subsystems; reactions are grouped by the subsystem or pathway that their identifiers have in BiGG, VMH, KEGG or MetaCyc, so a group may be only a fragment of its pathway.

- Neu5Ac <-> Pyruvate + N-Acetyl-D-mannosamine in the cytosol. N-Acetylneuraminate pyruvate-lyase (N-acetyl-D-mannosamine-forming) (EC 2.7.1.59, 4.1.3.3, 4.2.1.66), encoded by CIHHOC_03960 or CIHHOC_14815 or CIHHOC_15685.
- ATP + N-Acetyl-D-mannosamine -> ADP + H+ + N-Acetylmannosamine 6-phosphate in the cytosol. ATP:N-acyl-D-mannosamine 6-phosphotransferase (EC 2.7.1.60), encoded by CIHHOC_14830.
- N-Acetyl-D-glucosamine 6-phosphate <-> N-Acetylmannosamine 6-phosphate in the cytosol. N-Acetyl-D-glucosamine 6-phosphate 2-epimerase (EC 5.1.3.9), encoded by CIHHOC_02655 or CIHHOC_14810.
- N-Acetyl-D-glucosamine <-> N-Acetyl-D-mannosamine in the cytosol. N-acetyl-D-glucosamine 2-epimerase (EC 2.7.1.59, 5.1.3.8), encoded by CIHHOC_08175.
- NADP + UDP-MurNAc <-> NADPH + H+ + UDP-N-acetylglucosamine enolpyruvate in the cytosol. UDP-N-acetylmuramate:NADP+ oxidoreductase (EC 1.1.1.158, 1.3.1.98), encoded by CIHHOC_12470 or CIHHOC_12470.
- Acetyl-CoA + D-Glucosamine1-phosphate -> CoA + H+ + N-Acetyl-D-glucosamine1-phosphate in the cytosol. Acetyl-CoA:D-glucosamine-1-phosphate N-acetyltransferase (EC 2.3.1.157), encoded by CIHHOC_08865.
- UTP + N-Acetyl-D-glucosamine1-phosphate -> PPi + UDP-N-acetylglucosamine in the cytosol. UTP:N-acetyl-alpha-D-glucosamine-1-phosphate uridylyltransferase (EC 2.7.7.23), encoded by CIHHOC_08865.
- H2O + UDP-N-acetylglucosamine -> UDP + N-Acetyl-D-mannosamine in the cytosol. UDP-N-acetyl-D-glucosamine 2-epimerase (EC 3.2.1.183, 5.1.3.14), encoded by CIHHOC_06015.
- UDP-N-acetylglucosamine <-> UDP-N-acetyl-D-mannosamine in the cytosol. UDP-N-acetyl-D-glucosamine 2-epimerase (EC 5.1.3.14), encoded by CIHHOC_06015.
- H2O + 2 NAD + UDP-N-acetyl-D-mannosamine <-> 2 NADH + 3 H+ + UDP-N-acetyl-D-mannosaminouronate in the cytosol. UDP-N-acetyl-D-mannosamine:NAD+ 1-oxidoreductase (EC 1.1.1.-, 1.1.1.336), encoded by CIHHOC_06005 or CIHHOC_06005.
- UDP-N-acetylglucosamine + Phosphoenolpyruvate -> Phosphate + UDP-N-acetylglucosamine enolpyruvate in the cytosol. Phosphoenolpyruvate:UDP-N-acetyl-D-glucosamine 1-carboxyvinyl-transferase (EC 2.5.1.7), encoded by CIHHOC_00060 or CIHHOC_13165.
- UDP-N-acetylglucosamine -> UDP-N-acetyl-D-galactosamine in the cytosol. UDP-N-acetyl-D-glucosamine 4-epimerase (EC 5.1.3.2, 5.1.3.7), no gene assigned.
- ATP + N-Acetyl-D-glucosamine -> ADP + H+ + N-Acetyl-D-glucosamine 6-phosphate in the cytosol. ATP:N-acetyl-D-glucosamine 6-phosphotransferase (EC 2.7.1.59), encoded by CIHHOC_02650.
- H2O + N-Acetyl-D-glucosamine 6-phosphate <-> Acetate + D-Glucosamine phosphate in the cytosol. N-Acetyl-D-glucosamine-6-phosphate amidohydrolase (EC 3.5.1.25), encoded by CIHHOC_14905.
- H2O + D-Glucosamine phosphate -> NH3 + D-fructose-6-phosphate in the cytosol. D-glucosamine-6-phosphate aminohydrolase (ketol isomerizing) (EC 3.5.99.6), encoded by CIHHOC_03315 or CIHHOC_15560.
- D-Glucosamine1-phosphate <-> D-Glucosamine phosphate in the cytosol. D-Glucosamine 1-phosphate 1,6-phosphomutase (EC 5.4.2.10), encoded by CIHHOC_04015 or CIHHOC_14060.